Path2Models BMID000000142181: Pyrimidine metabolism
Organism: Ilumatobacter coccineum YM16-304
67 reactions and 45 genes.
The model assigns no subsystems; reactions are grouped by the KEGG pathway of their KEGG reaction, so a group may be only a fragment of its pathway. Arrows are two-way because the pipeline did not curate directions.

reaction | equation | compartment | EC | gene rule | PMID
ATP:UMP phosphotransferase | UDP + ADP <=> ATP + UMP(2-) | intracellular | 2.7.4.14, 2.7.4.22, 2.7.4.25, 2.7.4.4 | YM304_27470 or YM304_20150 | -
UMP:diphosphate phospho-alpha-D-ribosyltransferase | uracil + 5-phosphoribosyl diphosphate <=> diphosphate(3-) + UMP(2-) | intracellular | 2.4.2.9 | YM304_11150 or YM304_20420 | -
Orotidine-5'-phosphate:diphosphate phospho-alpha-D-ribosyl-transferase | orotate + 5-phosphoribosyl diphosphate <=> diphosphate(3-) + orotidine 5'-phosphate(3-) | intracellular | 2.4.2.10 | YM304_38880 | -
orotidine-5'-phosphate carboxy-lyase (UMP-forming) | H(+) + orotidine 5'-phosphate(3-) <=> CO(2) + UMP(2-) | intracellular | 4.1.1.23 | YM304_12710 | -
ATP:uridine 5'-phosphotransferase | H(+) + ADP + UMP(2-) <=> uridine + ATP | intracellular | 2.7.1.48 | YM304_04850 or YM304_32540 | -
UTP:uridine 5'-phosphotransferase | 2 H(+) + UDP + UMP(2-) <=> UTP (3-) + uridine | intracellular | 2.7.1.48 | YM304_04850 or YM304_32540 | -
GTP:uridine 5'-phosphotransferase | H(+) + uridine + GTP <=> H(+) + GDP(2-) + UMP(2-) | intracellular | 2.7.1.48 | YM304_04850 or YM304_32540 | -
GTP:cytidine 5'-phosphotransferase | H(+) + cytidine + GTP <=> H(+) + GDP(2-) + CMP | intracellular | 2.7.1.-, 2.7.1.48 | YM304_04850 or YM304_32540 | -
ITP:uridine 5'-phosphotransferase | 2 H(+) + UMP(2-) + IDP <=> uridine + ITP(3-) | intracellular | 2.7.1.48 | YM304_04850 or YM304_32540 | -
ITP:cytidine 5'-phosphotransferase | 2 H(+) + CMP + IDP <=> cytidine + ITP(3-) | intracellular | 2.7.1.48 | YM304_04850 or YM304_32540 | -
ATP:cytidine 5'-phosphotransferase | H(+) + CMP + ADP <=> ATP + cytidine | intracellular | 2.7.1.-, 2.7.1.48, 2.7.1.76 | YM304_04850 or YM304_32540 | -
UTP:cytidine 5'-phosphotransferase | 2 H(+) + UDP + CMP <=> UTP (3-) + cytidine | intracellular | 2.7.1.48 | YM304_04850 or YM304_32540 | -
dATP:cytidine 5'-phosphotransferase | H(+) + CMP + dADP <=> dATP + cytidine | intracellular | 2.7.1.48 | YM304_04850 or YM304_32540 | -
dGTP:cytidine 5'-phosphotransferase | 2 H(+) + CMP + dGDP <=> cytidine + dGTP(3-) | intracellular | 2.7.1.48 | YM304_04850 or YM304_32540 | -
dTTP:cytidine 5'-phosphotransferase | 2 H(+) + dTDP + CMP <=> cytidine + dTTP(3-) | intracellular | 2.7.1.48 | YM304_04850 or YM304_32540 | -
dCTP:cytidine 5'-phosphotransferase | 2 H(+) + CMP + dCDP <=> cytidine + dCTP(3-) | intracellular | 2.7.1.48 | YM304_04850 or YM304_32540 | -
dUTP:cytidine 5'-phosphotransferase | 2 H(+) + CMP + dUDP <=> cytidine + dUTP(3-) | intracellular | 2.7.1.48 | YM304_04850 or YM304_32540 | -
Cytidine-5'-monophosphate phosphohydrolase | H2O + CMP <=> cytidine + phosphate | intracellular | 3.1.3.1, 3.1.3.2, 3.1.3.5 | YM304_12110 | -
Cytidine aminohydrolase | H(+) + H2O + cytidine <=> NH4(+) + uridine | intracellular | 3.5.4.5 | YM304_06330 or YM304_39210 | -
CTP aminohydrolase | H(+) + H2O + CTP(3-) <=> UTP (3-) + NH4(+) | intracellular | 3.5.4.13 | YM304_39350 | -
UTP:ammonia ligase (ADP-forming) | 2 H(+) + CTP(3-) + ADP + phosphate <=> UTP (3-) + NH4(+) + ATP | intracellular | 6.3.4.2 | YM304_24900 | -
dCTP aminohydrolase | H(+) + H2O + dCTP(3-) <=> NH4(+) + dUTP(3-) | intracellular | 3.5.4.13, 3.5.4.14 | YM304_39350 | -
dUTP:uridine 5'-phosphotransferase | 2 H(+) + dUDP + UMP(2-) <=> uridine + dUTP(3-) | intracellular | 2.7.1.48 | YM304_04850 or YM304_32540 | -
dUTP nucleotidohydrolase | H2O + dUTP(3-) <=> H(+) + diphosphate(3-) + dUMP | intracellular | 3.6.1.19, 3.6.1.23 | YM304_38230 or YM304_27690 | -
ATP:dUMP phosphotransferase | dUDP + ADP <=> dUMP + ATP | intracellular | 2.7.4.14, 2.7.4.22, 2.7.4.25, 2.7.4.4, 2.7.4.9, 2.7.4.- | YM304_03470 | -
ATP:deoxyuridine 5'-phosphotransferase | H(+) + dUMP + ADP <=> ATP + 2'-deoxyuridine | intracellular | 2.7.1.21, 2.7.1.76 | YM304_26870 | -
Deoxycytidine aminohydrolase | H(+) + H2O + 2'-deoxycytidine <=> NH4(+) + 2'-deoxyuridine | intracellular | 3.5.4.14, 3.5.4.5 | YM304_06330 or YM304_39210 | -
deoxyuridine:orthophosphate 2-deoxy-D-ribosyltransferase | 2'-deoxyuridine + phosphate <=> uracil + 2-deoxy-alpha-D-ribose 1-phosphate(2-) | intracellular | 2.4.2.1, 2.4.2.2, 2.4.2.23, 2.4.2.4 | YM304_07310 | -
Uridine:phosphate alpha-D-ribosyltransferase | uridine + phosphate <=> uracil + alpha-D-ribose 1-phosphate(2-) | intracellular | 2.4.2.2, 2.4.2.3 | YM304_22940 | -
uracil hydro-lyase (adding D-ribose 5-phosphate;pseudouridine-5'-phosphate-forming) | H2O + pseudouridine 5'-phosphate(2-) <=> uracil + D-ribose 5-phosphate | intracellular | 3.2.-.-, 4.2.1.70 | YM304_40310 | -
UTP:RNA uridylyltransferase | diphosphate(3-) + A 3'-phosphopolynucleotide <=> UTP (3-) + A 3'-phosphopolynucleotide | intracellular | 2.7.7.48, 2.7.7.52, 2.7.7.6 | YM304_08000 or YM304_08010 or YM304_08750 or YM304_20500 | -
polyribonucleotide:phosphate uridylyltransferase | UDP + A 3'-phosphopolynucleotide <=> A 3'-phosphopolynucleotide + phosphate | intracellular | 2.7.7.8 | YM304_16080 | -
CTP:RNA cytidylyltransferase (DNA-directed) | A 3'-phosphopolynucleotide + CTP(3-) <=> diphosphate(3-) + A 3'-phosphopolynucleotide | intracellular | 2.7.7.48, 2.7.7.6 | YM304_08000 or YM304_08010 or YM304_08750 or YM304_20500 | -
polyribonucleotide:phosphate cytidylyltransferase | CDP + A 3'-phosphopolynucleotide <=> A 3'-phosphopolynucleotide + phosphate | intracellular | 2.7.7.8 | YM304_16080 | -
Deoxycytidine triphosphate:DNA deoxynucleotidyltransferase (DNA-directed) | diphosphate(3-) + DNA <=> dCTP(3-) + DNA | intracellular | 2.7.7.7 | YM304_00020 or YM304_03460 or YM304_09700 or YM304_14860 or YM304_19090 or YM304_19620 or YM304_21030 or YM304_21380 or YM304_37160 | -
dCTP:uridine 5'-phosphotransferase | 2 H(+) + dCDP + UMP(2-) <=> uridine + dCTP(3-) | intracellular | 2.7.1.48 | YM304_04850 or YM304_32540 | -
ATP:dCDP phosphotransferase | H(+) + ATP + dCDP <=> dCTP(3-) + ADP | intracellular | 2.7.4.6 | YM304_18350 | -
dATP:uridine 5'-phosphotransferase | H(+) + dADP + UMP(2-) <=> dATP + uridine | intracellular | 2.7.1.48 | YM304_04850 or YM304_32540 | -
dGTP:uridine 5'-phosphotransferase | 2 H(+) + dGDP + UMP(2-) <=> uridine + dGTP(3-) | intracellular | 2.7.1.48 | YM304_04850 or YM304_32540 | -
dTTP:uridine 5'-phosphotransferase | 2 H(+) + dTDP + UMP(2-) <=> uridine + dTTP(3-) | intracellular | 2.7.1.48 | YM304_04850 or YM304_32540 | -
deoxythymidine triphosphate:DNA deoxynucleotidyltransferase (DNA-directed) | diphosphate(3-) + DNA <=> dTTP(3-) + DNA | intracellular | 2.7.7.7 | YM304_00020 or YM304_03460 or YM304_09700 or YM304_14860 or YM304_19090 or YM304_19620 or YM304_21030 or YM304_21380 or YM304_37160 | -
ATP:dTDP phosphotransferase | H(+) + dTDP + ATP <=> dTTP(3-) + ADP | intracellular | 2.7.4.6 | YM304_18350 | -
Uridine 5'-monophosphate phosphohydrolase | H2O + UMP(2-) <=> uridine + phosphate | intracellular | 3.1.3.1, 3.1.3.2, 3.1.3.25, 3.1.3.31, 3.1.3.5, 3.1.4.16 | YM304_12110 | -
Uridine triphosphate pyrophosphohydrolase | H(+) + diphosphate(3-) + UMP(2-) <=> UTP (3-) + H2O | intracellular | 3.1.3.31, 3.1.4.1, 3.6.1.19, 3.6.1.23, 3.6.1.8, 3.6.1.9 | YM304_27690 | -
ATP:UDP phosphotransferase | H(+) + UDP + ATP <=> UTP (3-) + ADP | intracellular | 2.7.4.6 | YM304_18350 | -
UTP:L-glutamine amido-ligase (ADP-forming) | 2 H(+) + CTP(3-) + ADP + L-glutamate + phosphate <=> UTP (3-) + H2O + ATP + L-glutamine zwitterion | intracellular | 6.3.4.2 | YM304_24900 | -
hydrogen-carbonate:L-glutamine amido-ligase (ADP-forming, carbamate-phosphorylating) | H2O + 2 ATP + L-glutamine zwitterion + bicarbonate <=> 2 H(+) + carbamoyl phosphate(2-) + 2 ADP + L-glutamate + phosphate | intracellular | 6.3.5.5 | YM304_20450 or YM304_20460 | -
carbamoyl-phosphate:L-aspartate carbamoyltransferase | H(+) + N-carbamoyl-L-aspartate(2-) + phosphate <=> carbamoyl phosphate(2-) + L-aspartate(1-) | intracellular | 2.1.3.2 | YM304_20430 | -
ATP:dUDP phosphotransferase | H(+) + ATP + dUDP <=> dUTP(3-) + ADP | intracellular | 2.7.4.6 | YM304_18350 | -
(S)-dihydroorotate:fumarate oxidoreductase | orotate + succinate(2-) <=> (S)-dihydroorotate + fumarate(2-) | intracellular | 1.3.98.1 | YM304_20470 | -
(S)-dihydroorotate amidohydrolase | H2O + (S)-dihydroorotate <=> H(+) + N-carbamoyl-L-aspartate(2-) | intracellular | 3.5.2.3 | YM304_20440 | -
(S)-dihydroorotate:quinone oxidoreductase | orotate + a quinol <=> a quinone + (S)-dihydroorotate | intracellular | 1.3.5.2 | YM304_20470 | -
(S)-dihydroorotate:NAD+ oxidoreductase | H(+) + NADH(2-) + orotate <=> (S)-dihydroorotate + NAD(+) | intracellular | 1.3.1.14, 1.3.3.2, 1.3.99.11 | YM304_20470 | -
5,6-Dihydrouracil amidohydrolase | H2O + 5,6-dihydrouracil <=> H(+) + N-carbamoyl-beta-alaninate | intracellular | 3.5.2.2 | YM304_14030 | -
ATP:CDP phosphotransferase | H(+) + CDP + ATP <=> CTP(3-) + ADP | intracellular | 2.7.4.3, 2.7.4.6 | YM304_18350 | -
ATP:CMP phosphotransferase | CDP + ADP <=> ATP + CMP | intracellular | 2.7.4.14, 2.7.4.25, 2.7.4.3 | YM304_20150 | -
ATP:dTMP phosphotransferase | dTDP + ADP <=> dTMP + ATP | intracellular | 2.7.4.12, 2.7.4.9 | YM304_03470 | -
Thymidylate 5'-phosphohydrolase | H2O + dTMP <=> thymidine + phosphate | intracellular | 3.1.3.35, 3.1.3.5 | YM304_12110 | -
ATP:thymidine 5'-phosphotransferase | H(+) + dTMP + ADP <=> ATP + thymidine | intracellular | 2.7.1.21 | YM304_26870 | -
5,6-Dihydrothymine amidohydrolase | H2O + 5,6-dihydrothymine <=> H(+) + 3-ureido-isobutyrate | intracellular | 3.5.2.2 | YM304_14030 | -
ATP:pseudouridine 5'-phosphotransferase | H(+) + pseudouridine 5'-phosphate(2-) + ADP <=> ATP + pseudouridine | intracellular | 2.7.1.83 | YM304_40320 | -
2'-Deoxyuridine 5'-diphosphate:oxidized-thioredoxin 2'-oxidoreductase | thioredoxin + UDP <=> thioredoxin disulfide + H2O + dUDP | intracellular | 1.17.4.1 | YM304_14180 or YM304_14190 | -
NADPH:oxidized-thioredoxin oxidoreductase | H(+) + thioredoxin disulfide + NADPH <=> thioredoxin + NADP(+) | intracellular | 1.6.4.5, 1.8.1.9 | YM304_42800 | -
2'-Deoxycytidine diphosphate:oxidized-thioredoxin 2'-oxidoreductase | thioredoxin + CDP <=> thioredoxin disulfide + H2O + dCDP | intracellular | 1.17.4.1 | YM304_14180 or YM304_14190 | -
ATP:dCMP phosphotransferase | dCDP + ADP <=> dCMP(2-) + ATP | intracellular | 2.7.4.14, 2.7.4.25, 2.7.4.- | YM304_20150 | -
2'-Deoxycytidine 5'-monophosphate phosphohydrolase | H2O + dCMP(2-) <=> 2'-deoxycytidine + phosphate | intracellular | 3.1.3.-, 3.1.3.5 | YM304_12110 | -
dCDP nucleotidohydrolase | H2O + dCDP <=> H(+) + dCMP(2-) + phosphate | intracellular | 3.6.1.12, 3.6.1.15, 3.6.1.19, 3.6.1.6, 3.6.1.9 | YM304_20150 | -

Genes: YM304_14180, YM304_14190, YM304_27470, YM304_20150, YM304_20450, YM304_20460, YM304_20430, YM304_20440, YM304_20470, YM304_38880, YM304_16080, YM304_08000, YM304_08010, YM304_08750, YM304_20500, YM304_18350, YM304_39350, YM304_24900, YM304_11150, YM304_20420, YM304_04850, YM304_32540, YM304_12110, YM304_22940, YM304_14030, YM304_06330, YM304_39210, YM304_42800, YM304_00020, YM304_03460, YM304_09700, YM304_14860, YM304_19090, YM304_19620, YM304_21030, YM304_21380, YM304_37160, YM304_38230, YM304_27690, YM304_03470, YM304_26870, YM304_07310, YM304_40320, YM304_12710, YM304_40310